One subsystem of AraRoot (ssbio/AraRoot), a genome-scale metabolic model of Arabidopsis thaliana: 4 reactions.
The model file names no subsystems; reactions are grouped by the subsystem or pathway that their identifiers have in BiGG, VMH, KEGG or MetaCyc, so a group may be only a fragment of its pathway.

1. Anthranilate:CoA ligase (AMP-forming)
   CoA + Anthranilate + ATP ⇌ Anthranilyl-CoA + PPi + AMP  (compartment p)

2. rxn03571
   H2O + NADP + Nitrite + Chinone ⇌ H+ + NADPH + O2 + PNP  (cytosol)

3. rxn04668
   Hydroxyquinol → Hydroxybenzoquinone  (cytosol)

4. rxn04669
   Hydroxybenzoquinone → H2O + Chinone  (mitochondrion)

Subsystem: Aminobenzoate degradation